Pathway: Staphylococcus aureus infection - Staphylococcus sp. NRL 16/872
KEGG pathway staz05150
Organism: Staphylococcus sp. NRL 16/872 (Prokaryotes > Bacteria > Bacilli > Staphylococcus)
Derived from the reference map by orthology, which does not show that the pathway is active here.
Only part of this genome's gene assignments is listed here.
Class: Human Diseases > Infectious disease: bacterial

[Genes]
* dltA (MT340_009740): D-alanine--poly(phosphoribitol) ligase subunit 1 [K03367; EC 6.1.1.13]
* dltC (MT340_009730): D-alanine--poly(phosphoribitol) ligase subunit 2 [K14188; EC 6.1.1.13]
